One subsystem of Andres (Talon-Jost/SynCom), a genome-scale metabolic model of an organism or community that the file does not name: 3 reactions and 2 genes.

reaction | equation | compartment | EC | gene rule | PMID
ATP:riboflavin 5'-phosphotransferase | Riboflavin + ATP => H+ + ADP + FMN | cytosol | 2.7.1.26 | gnl_DSMZ_unitig_0_quiver_consensus_6074851_6073973 | -
FMNH2:NAD+ oxidoreductase | 2 H+ + NADH + FMN => NAD + FMNH2 | cytosol | 1.5.1.42 | gnl_DSMZ_unitig_0_quiver_consensus_4796647_4797207 | -
FMNH2:NADP+ oxidoreductase | 2 H+ + NADPH + FMN => NADP + FMNH2 | cytosol | 1.5.1.38 | gnl_DSMZ_unitig_0_quiver_consensus_4796647_4797207 | -

Genes: gnl_DSMZ_unitig_0_quiver_consensus_6074851_6073973, gnl_DSMZ_unitig_0_quiver_consensus_4796647_4797207

Subsystem: 5,6-dimethylbenzimidazole biosynthesis I (aerobic)